AGORA2 Enterococcus faecalis ATCC 29212: Pentose phosphate pathway
Organism: Enterococcus faecalis ATCC 29212
25 reactions and 33 genes.

1. 5-dehydro-D-gluconate reductase (5DGLCNR), EC 1.1.1.69
   5-Dehydro-D-gluconate + H+ + NADPH ⇌ D-gluconate + NADP+  (cytosol)
   Genes: WP_010707858.1
   MetaNetX MNXR7181

2. gluconokinase (GNK), EC 2.7.1.12
   ATP + D-gluconate → 6-Phospho-D-gluconate + ADP + H+  (cytosol)
   Genes: BQ6123_RS13190 or BQ6123_RS13190
   Rhea 19436; KEGG R01737; MetaNetX MNXR100390

3. 6-phosphogluconate dehydratase (EDD), EC 4.2.1.12
   6-Phospho-D-gluconate → 2-Dehydro-3-deoxy-D-gluconate 6-phosphate + H2O  (cytosol)
   MetaNetX MNXR1874

4. 2-dehydro-3-deoxy-phosphogluconate aldolase (EDA), EC 4.1.2.14
   2-Dehydro-3-deoxy-D-gluconate 6-phosphate → Glyceraldehyde 3-phosphate + Pyruvate  (cytosol)

5. 2-Deoxy-D-ribose-5-phosphate acetaldehyde-lyase (DRPAr), EC 4.1.2.4
   2-deoxy-D-ribose 5-phosphate(2-) ⇌ Acetaldehyde + Glyceraldehyde 3-phosphate  (cytosol)
   Genes: BQ6123_RS10595
   MetaNetX MNXR50871

6. Transketolase (TKT1), EC 2.2.1.1
   alpha-D-Ribose 5-phosphate + D-xylulose 5-phosphate(2-) ⇌ Glyceraldehyde 3-phosphate + Sedoheptulose 7-phosphate  (cytosol)
   Genes: 1201292.3.325_42.peg
   MetaNetX MNXR104868

7. Transketolase (TKT2), EC 2.2.1.1
   D-Erythrose 4-phosphate + D-xylulose 5-phosphate(2-) ⇌ D-Fructose 6-phosphate + Glyceraldehyde 3-phosphate  (cytosol)
   Genes: 1201292.3.325_42.peg
   KEGG R01830; MetaNetX MNXR104869

8. ATPSedoheptulose 7-phosphate 1-phosphotransferase (PFK_3), EC 2.7.1.11
   ATP + Sedoheptulose 7-phosphate → ADP + H+ + Sedoheptulose 1,7-bisphosphate  (cytosol)
   Genes: BQ6123_RS04805 or BQ6123_RS06355
   MetaNetX MNXR4174

9. Sedoheptulose 1,7-bisphosphate D-glyceraldehyde-3-phosphate-lyase (FBA3), EC 4.1.2.13
   Sedoheptulose 1,7-bisphosphate ⇌ Dihydroxyacetone phosphate + D-Erythrose 4-phosphate  (cytosol)
   Genes: BQ6123_RS00600
   MetaNetX MNXR2186

10. Phosphogluconate Dehydrogenase (GND), EC 1.1.1.351, 1.1.1.44
   6-Phospho-D-gluconate + NADP+ → CO2 + NADPH + D-ribulose 5-phosphate(2-)  (cytosol)
   Genes: 1201292.3.2562_18.peg or 1201292.3.266_18.peg
   Rhea 10119; KEGG R01528; MetaNetX MNXR100389

11. Ribulose 5-Phosphate 3-Epimerase (RPE), EC 5.1.3.1
   D-ribulose 5-phosphate(2-) ⇌ D-xylulose 5-phosphate(2-)  (cytosol)
   Genes: (WP_002354925.1 or BQ6123_RS11835) or (BQ6123_RS10040 or WP_002356893.1)
   KEGG R01529; MetaNetX MNXR104083

12. Ribose-5-Phosphate Isomerase (RPI), EC 5.3.1.6
   alpha-D-Ribose 5-phosphate ⇌ D-ribulose 5-phosphate(2-)  (cytosol)
   Genes: BQ6123_RS10480 or WP_010713620.1
   MetaNetX MNXR104084

13. Deoxyribokinase (DRBK), EC 2.7.1.15
   ATP + 2-deoxy-D-ribose → 2-deoxy-D-ribose 5-phosphate(2-) + ADP + H+  (cytosol)
   Genes: WP_010713779.1 or BQ6123_RS12585
   Rhea 30874; KEGG R02750; MetaNetX MNXR97781

14. 2-Deoxy-D-Ribose 1-Phosphate 1, 5-Phosphomutase Ec:5.4.2.7 (r0570)
   2-Deoxy-D-ribose 1-phosphate ⇌ 2-deoxy-D-ribose 5-phosphate(2-)  (cytosol)
   Genes: WP_002373817.1 or BQ6123_RS10550
   MetaNetX MNXR4396

15. beta-D-Glucose-6-phosphateNADP+ 1-oxoreductase (G6PBDH), EC 1.1.1.49
   beta-D-glucose 6-phosphate + NADP+ ⇌ 6-phospho-D-glucono-1,5-lactone + H+ + NADPH  (cytosol)
   Genes: 1201292.3.1700_46.peg
   MetaNetX MNXR2456

16. 6-Phosphogluconolactonase (PGL), EC 3.1.1.31
   6-phospho-D-glucono-1,5-lactone + H2O → 6-Phospho-D-gluconate + H+  (cytosol)
   Genes: 1201292.3.2997_32.peg
   Rhea 12559; KEGG R02035; MetaNetX MNXR102539

17. glucose 6-phosphate dehydrogenase (G6PDH2)
   D-Glucose 6-phosphate + NADP+ → 6-phospho-D-glucono-1,5-lactone + H+ + NADPH  (cytosol)
   Genes: 1201292.3.1700_46.peg

18. Glucose dehydrogenase (ubiquinone-8 as acceptor) (GLCDe)
   D-glucose [extracellular space] + H2O [extracellular space] + Ubiquinone-8 [cytosol] → D-gluconate [extracellular space] + H+ [extracellular space] + Ubiquinol-8 [cytosol]
   MetaNetX MNXR94190

19. beta-D-Glucose:NAD+ 1-oxoreductase (GNOX), EC 1.1.1.47
   beta D-glucose + NAD+ ⇌ Gluconolactone + H+ + NADH  (cytosol)
   Genes: 1201292.3.1180_16.peg or 1201292.3.1950_16.peg
   MetaNetX MNXR14840

20. beta-D-Glucose:NADP+ 1-oxoreductase (GNOXy), EC 1.1.1.47
   beta D-glucose + NADP+ ⇌ Gluconolactone + H+ + NADPH  (cytosol)
   Genes: 1201292.3.1180_16.peg or 1201292.3.1950_16.peg
   MetaNetX MNXR6068

21. ATP:Sedoheptulose 1-Phosphotransferase (HMR_9800), EC 2.7.1.3
   Sedoheptulose + ATP ⇌ Sedoheptulose 1-phosphate + ADP + H+  (cytosol)
   Genes: BQ6123_RS10625
   KEGG R03819

22. Phosphopentomutase (PPM), EC 5.4.2.-, 5.4.2.2, 5.4.2.7
   alpha-D-Ribose 1-phosphate ⇌ alpha-D-Ribose 5-phosphate  (cytosol)
   Genes: (BQ6123_RS10550 or WP_002373817.1) or (BQ6123_RS05285 or WP_033625550.1 or BQ6123_RS11645 or WP_075578602.1)
   MetaNetX MNXR103115

23. Phosphoribosylpyrophosphate Synthetase (PRPPS), EC 2.7.6.1
   ATP + alpha-D-Ribose 5-phosphate ⇌ AMP + H+ + 5-Phospho-alpha-D-ribose 1-diphosphate  (cytosol)
   Genes: WP_002381060.1 or BQ6123_RS11625 or BQ6123_RS04555
   MetaNetX MNXR103215

24. Ribokinase (RBK), EC 2.7.1.15
   ATP + D-ribose → ADP + H+ + alpha-D-Ribose 5-phosphate  (cytosol)
   Genes: BQ6123_RS12585 or WP_010713779.1
   MetaNetX MNXR103431

25. D-Ribulokinase (RBK_D), EC 2.7.1.47
   ATP + D-ribulose → ADP + H+ + D-ribulose 5-phosphate(2-)  (cytosol)
   Genes: WP_002397896.1 or BQ6123_RS07860

Genes: WP_010707858.1, WP_010713779.1, BQ6123_RS12585, BQ6123_RS10595, BQ6123_RS00600, 1201292.3.1700_46.peg, 1201292.3.2562_18.peg, 1201292.3.266_18.peg, BQ6123_RS13190, 1201292.3.1180_16.peg, 1201292.3.1950_16.peg, BQ6123_RS10625, BQ6123_RS04805, BQ6123_RS06355, 1201292.3.2997_32.peg, BQ6123_RS10550, WP_002373817.1, BQ6123_RS05285, WP_033625550.1, BQ6123_RS11645, WP_075578602.1, WP_002381060.1, BQ6123_RS11625, BQ6123_RS04555, WP_002397896.1, BQ6123_RS07860, WP_002354925.1, BQ6123_RS11835, BQ6123_RS10040, WP_002356893.1, BQ6123_RS10480, WP_010713620.1, 1201292.3.325_42.peg